A KEGG organism pathway
Organism: Helicobacter pylori UM037 (Prokaryotes > Bacteria > Campylobacterota > Helicobacter)
Derived from the reference map by orthology, which does not show that the pathway is active here.

Reactions:
  UDP-N-acetyl-alpha-D-glucosamine => UDP-N-acetyl-3-(1-carboxyvinyl)-D-glucosamine. Phosphoenolpyruvate + UDP-N-acetyl-alpha-D-glucosamine <=> UDP-N-acetyl-3-(1-carboxyvinyl)-D-glucosamine + Orthophosphate (R00660, EC 2.5.1.7). Catalysed by UDP-N-acetylglucosamine 1-carboxyvinyltransferase: K750_08750.
  UDP-N-acetyl-3-(1-carboxyvinyl)-D-glucosamine => UDP-N-acetylmuramate. UDP-N-acetylmuramate + NAD+ <=> UDP-N-acetyl-3-(1-carboxyvinyl)-D-glucosamine + NADH + H+ (R03191, EC 1.3.1.98). Catalysed by UDP-N-acetylmuramate dehydrogenase: murB (K750_01375).
  UDP-N-acetylmuramate => UDP-N-acetylmuramoyl-L-alanine. ATP + UDP-N-acetylmuramate + L-Alanine <=> ADP + Orthophosphate + UDP-N-acetylmuramoyl-L-alanine (R03193, EC 6.3.2.8). Catalysed by UDP-N-acetylmuramate--alanine ligase: K750_05415.
  UDP-N-acetylmuramoyl-L-alanine => UDP-N-acetylmuramoyl-L-alanyl-D-glutamate. ATP + UDP-N-acetylmuramoyl-L-alanine + D-Glutamate <=> ADP + Orthophosphate + UDP-N-acetylmuramoyl-L-alanyl-D-glutamate (R02783, EC 6.3.2.9). Catalysed by UDP-N-acetylmuramoylalanine--D-glutamate ligase: K750_03960.
  UDP-N-acetylmuramoyl-L-alanyl-gamma-D-glutamyl-L-lysine + D-Alanyl-D-alanine => UDPMurNAc(oyl-L-Ala-D-gamma-Glu-L-Lys-D-Ala-D-Ala). ATP + UDP-N-acetylmuramoyl-L-alanyl-gamma-D-glutamyl-L-lysine + D-Alanyl-D-alanine <=> ADP + Orthophosphate + UDPMurNAc(oyl-L-Ala-D-gamma-Glu-L-Lys-D-Ala-D-Ala) (R04573, EC 6.3.2.10). Catalysed by UDP-N-acetylmuramoyl-tripeptide--D-alanyl-D-alanine ligase: K750_06155.
  UDPMurNAc(oyl-L-Ala-D-gamma-Glu-L-Lys-D-Ala-D-Ala) + di-trans,poly-cis-Undecaprenyl phosphate => MurAc(oyl-L-Ala-D-gamma-Glu-L-Lys-D-Ala-D-Ala)-diphospho-undecaprenol. UDPMurNAc(oyl-L-Ala-D-gamma-Glu-L-Lys-D-Ala-D-Ala) + di-trans,poly-cis-Undecaprenyl phosphate <=> UMP + MurAc(oyl-L-Ala-D-gamma-Glu-L-Lys-D-Ala-D-Ala)-diphospho-undecaprenol (R05629, EC 2.7.8.13). Catalysed by phospho-N-acetylmuramoyl-pentapeptide-transferase: K750_03955.
  MurAc(oyl-L-Ala-D-gamma-Glu-L-Lys-D-Ala-D-Ala)-diphospho-undecaprenol => Undecaprenyl-diphospho-N-acetylmuramoyl-(N-acetylglucosamine)-L-alanyl-gamma-D-glutamyl-L-lysyl-D-alanyl-D-alanine. MurAc(oyl-L-Ala-D-gamma-Glu-L-Lys-D-Ala-D-Ala)-diphospho-undecaprenol + UDP-N-acetyl-alpha-D-glucosamine <=> Undecaprenyl-diphospho-N-acetylmuramoyl-(N-acetylglucosamine)-L-alanyl-gamma-D-glutamyl-L-lysyl-D-alanyl-D-alanine + UDP (R05662, EC 2.4.1.227). Catalysed by UDP-N-acetylglucosamine--N-acetylmuramyl-(pentapeptide) pyrophosphoryl-undecaprenol N-acetylglucosamine transferase: K750_02665.
  UDP-N-acetylmuramoyl-L-alanyl-D-glutamate => UDP-N-acetylmuramoyl-L-alanyl-gamma-D-glutamyl-meso-2,6-diaminopimelate. ATP + UDP-N-acetylmuramoyl-L-alanyl-D-glutamate + meso-2,6-Diaminoheptanedioate <=> ADP + Orthophosphate + UDP-N-acetylmuramoyl-L-alanyl-gamma-D-glutamyl-meso-2,6-diaminopimelate (R02788, EC 6.3.2.13). Catalysed by UDP-N-acetylmuramoyl-L-alanyl-D-glutamate--2,6-diaminopimelate ligase: K750_00955.
  UDP-N-acetylmuramoyl-L-alanyl-gamma-D-glutamyl-meso-2,6-diaminopimelate + D-Alanyl-D-alanine => UDP-N-acetylmuramoyl-L-alanyl-D-glutamyl-6-carboxy-L-lysyl-D-alanyl-D-alanine. ATP + UDP-N-acetylmuramoyl-L-alanyl-gamma-D-glutamyl-meso-2,6-diaminopimelate + D-Alanyl-D-alanine <=> ADP + Orthophosphate + UDP-N-acetylmuramoyl-L-alanyl-D-glutamyl-6-carboxy-L-lysyl-D-alanyl-D-alanine (R04617, EC 6.3.2.10). Catalysed by UDP-N-acetylmuramoyl-tripeptide--D-alanyl-D-alanine ligase: K750_06155.
  UDP-N-acetylmuramoyl-L-alanyl-D-glutamyl-6-carboxy-L-lysyl-D-alanyl-D-alanine + di-trans,poly-cis-Undecaprenyl phosphate => Undecaprenyl-diphospho-N-acetylmuramoyl-L-alanyl-D-glutamyl-meso-2,6-diaminopimeloyl-D-alanyl-D-alanine. UDP-N-acetylmuramoyl-L-alanyl-D-glutamyl-6-carboxy-L-lysyl-D-alanyl-D-alanine + di-trans,poly-cis-Undecaprenyl phosphate <=> UMP + Undecaprenyl-diphospho-N-acetylmuramoyl-L-alanyl-D-glutamyl-meso-2,6-diaminopimeloyl-D-alanyl-D-alanine (R05630, EC 2.7.8.13). Catalysed by phospho-N-acetylmuramoyl-pentapeptide-transferase: K750_03955.
  Undecaprenyl-diphospho-N-acetylmuramoyl-L-alanyl-D-glutamyl-meso-2,6-diaminopimeloyl-D-alanyl-D-alanine => Undecaprenyl-diphospho-N-acetylmuramoyl-(N-acetylglucosamine)-L-alanyl-D-glutamyl-meso-2,6-diaminopimeloyl-D-alanyl-D-alanine. Undecaprenyl-diphospho-N-acetylmuramoyl-L-alanyl-D-glutamyl-meso-2,6-diaminopimeloyl-D-alanyl-D-alanine + UDP-N-acetyl-alpha-D-glucosamine <=> Undecaprenyl-diphospho-N-acetylmuramoyl-(N-acetylglucosamine)-L-alanyl-D-glutamyl-meso-2,6-diaminopimeloyl-D-alanyl-D-alanine + UDP (R05032, EC 2.4.1.227). Catalysed by UDP-N-acetylglucosamine--N-acetylmuramyl-(pentapeptide) pyrophosphoryl-undecaprenol N-acetylglucosamine transferase: K750_02665.
  UDP-N-acetyl-3-(1-carboxyvinyl)-D-glucosamine => UDP-N-acetylmuramate. UDP-N-acetylmuramate + NADP+ <=> UDP-N-acetyl-3-(1-carboxyvinyl)-D-glucosamine + NADPH + H+ (R03192, EC 1.3.1.98). Catalysed by UDP-N-acetylmuramate dehydrogenase: murB.
  D-Alanine <=> D-Alanyl-D-alanine. ATP + 2 D-Alanine <=> ADP + Orthophosphate + D-Alanyl-D-alanine (R01150, EC 6.3.2.4). Catalysed by D-alanine-D-alanine ligase: K750_06145.
  trans,trans-Farnesyl diphosphate => di-trans,poly-cis-Undecaprenyl diphosphate. trans,trans-Farnesyl diphosphate + 8 Isopentenyl diphosphate <=> di-trans,poly-cis-Undecaprenyl diphosphate + 8 Diphosphate (R06447, EC 2.5.1.31). Catalysed by undecaprenyl diphosphate synthase: K750_02350.

Other genes on the map:
  K750_05270: penicillin-binding protein [K05366; EC 2.4.99.28, 3.4.16.4]
  K750_00325: cell division protein FtsW [K03588; EC 2.4.99.28]
  K750_00300: penicillin-binding protein [K05515; EC 3.4.16.4]
  K750_00345: cell division protein FstI [K03587; EC 3.4.16.4]

Name of this pathway: Peptidoglycan biosynthesis - Helicobacter pylori UM037
KEGG pathway hpyi00550
Class: Metabolism > Glycan biosynthesis and metabolism

Peptidoglycan is a macromolecule made of long aminosugar strands cross-linked by short peptides. It forms the cell wall in bacteria surrounding the cytoplasmic membrane. The glycan strands are typically comprised of repeating N-acetylglucosamine (GlcNAc) and N-acetylmuramic acid (MurNAc) disaccharides. Each MurNAc is linked to a peptide of three to five amino acid residues. Disaccharide subunits are first assembled on the cytoplasmic side of the bacterial membrane on a polyisoprenoid anchor (lipid I and II). Polymerization of disaccharide subunits by transglycosylases and cross-linking of glycan strands by transpeptidases occur on the other side of the membrane. Bacterial cell wall biosynthesis inhibitors form a major class of antibiotics.
